Starch and sucrose metabolism in Aerococcus christensenii
Subsystem of 87541.3 (emmamglass/ProbioticsAndWomensHealth), a genome-scale metabolic model of Aerococcus christensenii. It holds 9 reactions and 13 genes.
The model file names no subsystems; reactions are grouped by the subsystem or pathway that their identifiers have in BiGG, VMH, KEGG or MetaCyc, so a group may be only a fragment of its pathway.
The model names genes by KEGG entries, such as gwc:GWCH70_0704. These are probably homologs, not this organism's own genes.

1. maltose glucohydrolase, EC 3.2.1.20
   Maltose + H2O <-> 2 ALPHA-D-GLUCOSE  (cytosol)
   Genes: gwc:GWCH70_0704

2. R06088, EC 3.2.1.20, 3.2.1.26, 3.2.1.48
   H2O + Sucrose <-> FRUCTOSE + ALPHA-D-GLUCOSE  (cytosol)
   Genes: gwc:GWCH70_0704

3. rxn11965, EC 2.7.1.69
   TRHL + Protein N-pros-phosphohistidine <-> Trehalose 6-phosphate + Protein histidine  (cytosol)
   Genes: acg:AWM71_02640 or acg:AWM71_02665 or acg:AWM71_05255

4. Protein-N(pai)-phosphohistidine:sugar N(pai)-phosphotransferase, EC 2.7.1.69
   Maltose + Protein N-pros-phosphohistidine <-> maltose-6-phosphate + Protein histidine  (cytosol)
   Genes: acg:AWM71_02640 or acg:AWM71_02275 or acg:AWM71_02665 or acg:AWM71_05255

5. R06212, EC 2.7.1.69
   Sucrose + Protein N-pros-phosphohistidine <-> 6-Phosphosucrose + Protein histidine  (cytosol)
   Genes: bson:S101395_00369

6. 1,4-alpha-D-Glucan:orthophosphate alpha-D-glucosyltransferase, EC 2.4.1.1
   Glucose-1-phosphate + Amylose <-> Starch + Phosphate  (cytosol)
   Genes: cpf:CPF_1087 or acg:AWM71_05320 or acg:AWM71_05285

7. beta-D-Glucose 1-phosphate 1,6-phosphomutase, EC 5.4.2.6
   beta-D-Glucose 1-phosphate <-> beta-D-Glucose 6-phosphate  (cytosol)
   Genes: aarg:Aargi30884_05980 or cbut:ATN24_19360 or acg:AWM71_02440

8. D-Glucoside glucohydrolase, EC 3.2.1.21
   D-Glucoside + H2O <-> D-Glucose + ROH  (cytosol)
   Genes: noa:BKM31_32915

9. Cellobiose Glucohydrolase, EC 3.2.1.21
   CELB + H2O <-> 2 beta-D-Glucose  (cytosol)
   Genes: noa:BKM31_32915

Genes: gwc:GWCH70_0704, acg:AWM71_02640, acg:AWM71_02665, acg:AWM71_05255, acg:AWM71_02275, cpf:CPF_1087, acg:AWM71_05320, acg:AWM71_05285, aarg:Aargi30884_05980, cbut:ATN24_19360, acg:AWM71_02440, bson:S101395_00369, noa:BKM31_32915